AGORA2 Mycobacterium abscessus M93: Glyoxylate and dicarboxylate metabolism
Organism: Mycobacterium abscessus M93
13 reactions and 17 genes.
Reactions are grouped by the subsystem they have in other AGORA2 strains.

- Formate + NAD+ → CO2 + NADH in the cytoplasm. Formate Dehydrogenase (EC 1.2.1.2), encoded by OUW_RS04835 or OUW_RS10630 or OUW_RS21260 or OUW_RS04840.
- CoA + H+ + L-malate ⇌ Acetyl-CoA + glyoxylate + H2O in the cytoplasm. Glyoxylate synthase, reversible (EC 2.3.3.9), encoded by 1149134.5.100_45.peg.
- glyoxylate + H2O + NAD+ → 2 H+ + NADH + oxalate(2-) in the cytoplasm. Glyoxylate Oxidase, encoded by OUW_RS10510 or OUW_RS09790 or OUW_RS13355 or OUW_RS22265 or OUW_RS06700 or OUW_RS01225 or OUW_RS12795 or OUW_RS21700.
- 2-phosphonatoglycolate(3-) + H2O → glycolate + phosphate in the cytoplasm. Phosphoglycolate Phosphatase (EC 3.1.3.18), encoded by OUW_RS03410.
- glycolate + O2 → glyoxylate + Hydrogen peroxide in the cytoplasm. Glycolate oxidase (EC 1.1.3.15), encoded by OUW_RS05815 and unknown gene.
- glycolate + Ubiquinone-8 → glyoxylate + Ubiquinol-8 in the cytoplasm. Glycolate oxidase (EC 1.1.3.15), encoded by unknown gene and OUW_RS05815 and unknown gene.
- glycolate + Menaquinone 8 → glyoxylate + Menaquinol 8 in the cytoplasm. Glycolate oxidase (EC 1.1.3.15), encoded by OUW_RS05815 and unknown genes.
- 2-Demethylmenaquinone 8 + glycolate → 2-Demethylmenaquinol 8 + glyoxylate in the cytoplasm. Glycolate oxidase (EC 1.1.3.15), encoded by unknown gene and OUW_RS05815 and unknown gene.
- H+ + L-tartrate ⇌ CO2 + D-glycerate in the cytoplasm. (R,R)-tartrate carboxy-lyase (D-glycerate-forming) (EC 4.1.1.73), encoded by OUW_RS21430 and OUW_RS21430.
- 2-Hydroxy-3-oxopropanoate + H+ + NADPH ⇌ D-glycerate + NADP+ in the cytoplasm. tartronate semialdehyde reductase, NADP (EC 1.1.1.60), encoded by OUW_RS10915.
- NAD+ + L-tartrate ⇌ H+ + NADH + Oxaloglycolate in the cytoplasm. tartrate dehydrogenase (EC 1.1.1.93), encoded by OUW_RS21430 and OUW_RS21430.
- NAD+ + meso-Tartrate ⇌ H+ + NADH + Oxaloglycolate in the cytoplasm. meso-Tartaric acid:NAD+ oxidoreductase (EC 1.1.1.93), encoded by OUW_RS21430 and OUW_RS21430.
- 2-Hydroxy-3-oxopropanoate + H+ + NADH → D-glycerate + NAD+ in the cytoplasm. tartronate semialdehyde reductase irreversible, encoded by OUW_RS10915.

Genes: OUW_RS04835, OUW_RS10630, OUW_RS21260, OUW_RS04840, OUW_RS10510, OUW_RS09790, OUW_RS13355, OUW_RS22265, OUW_RS06700, OUW_RS01225, OUW_RS12795, OUW_RS21700, 1149134.5.100_45.peg, OUW_RS05815, OUW_RS03410, OUW_RS21430, OUW_RS10915